# Propanoate metabolism - Chlamydia trachomatis L1/224
KEGG pathway ctlx00640
Organism: Chlamydia trachomatis L1/224 (Prokaryotes > Bacteria > Chlamydiota > Chlamydia)
Derived from the reference map by orthology, which does not show that the pathway is active here.
Class: Metabolism > Carbohydrate metabolism

[Reactions]
Thiamin diphosphate + 2-Oxobutanoate => 2-(alpha-Hydroxypropyl)thiamine diphosphate. 2-Oxobutanoate + Thiamin diphosphate <=> 2-(alpha-Hydroxypropyl)thiamine diphosphate + CO2 (R10996, EC 1.2.4.4). Catalysed by 2-oxoisovalerate dehydrogenase E1 component: L1224_00352.
2-(alpha-Hydroxypropyl)thiamine diphosphate + Enzyme N6-(lipoyl)lysine <=> Enzyme N6-(S-propyldihydrolipoyl)lysine + Thiamin diphosphate (R10997, EC 1.2.4.4). Catalysed by 2-oxoisovalerate dehydrogenase E1 component: L1224_00352.
Enzyme N6-(dihydrolipoyl)lysine => Enzyme N6-(lipoyl)lysine. Enzyme N6-(dihydrolipoyl)lysine + NAD+ <=> Enzyme N6-(lipoyl)lysine + NADH + H+ (R07618, EC 1.8.1.4). Catalysed by dihydrolipoyl dehydrogenase: L1224_00585.
Acetyl-CoA => Malonyl-CoA. ATP + Acetyl-CoA + HCO3- <=> ADP + Orthophosphate + Malonyl-CoA (R00742, EC 6.4.1.2). Catalysed by acetyl-CoA carboxylase, biotin carboxylase subunit: L1224_00126; acetyl-CoA carboxylase carboxyl transferase subunit alpha: L1224_00270; acetyl-CoA carboxylase carboxyl transferase subunit beta: L1224_00298; acetyl-CoA carboxylase biotin carboxyl carrier protein: L1224_00125.
Succinate <=> Succinyl-CoA. ATP + Succinate + CoA <=> ADP + Orthophosphate + Succinyl-CoA (R00405, EC 6.2.1.5). Catalysed by succinyl-CoA synthetase alpha subunit: L1224_00876; succinyl-CoA synthetase beta subunit: L1224_00875.
